L_lactis_3A (DriesClose/Validation-PaRMMoSaHN): (R)-cysteate degradation
Organism: an organism or community that the file does not name
7 reactions and 3 genes.

1. L-Aspartate:2-oxoglutarate aminotransferase, EC 2.6.1.1
   2-Oxoglutarate + L-Aspartate <-> L-Glutamate + Oxaloacetate  (cytosol)
   Genes: EABAIN_00200 or EABAIN_00975 or EABAIN_10010
   KEGG R00355; MetaNetX MNXR96079

2. L-Phenylalanine:2-oxoglutarate aminotransferase, EC 2.6.1.1, 2.6.1.57, 2.6.1.27
   2-Oxoglutarate + L-Phenylalanine <-> L-Glutamate + Phenylpyruvate  (cytosol)
   Genes: EABAIN_00200 or EABAIN_00975 or EABAIN_10010
   MetaNetX MNXR102631

3. L-Tyrosine:2-oxoglutarate aminotransferase, EC 2.6.1.1
   2-Oxoglutarate + L-Tyrosine <-> L-Glutamate + p-hydroxyphenylpyruvate  (cytosol)
   Genes: EABAIN_00200 or EABAIN_00975 or EABAIN_10010
   KEGG R00734; MetaNetX MNXR105000

4. L-Cysteine:2-oxoglutarate aminotransferase, EC 2.6.1.1
   2-Oxoglutarate + L-Cysteine <-> L-Glutamate + Mercaptopyruvate  (cytosol)
   Genes: EABAIN_00200 or EABAIN_00975 or EABAIN_10010
   KEGG R00895, R00896; MetaNetX MNXR96990

5. L-Cysteate:2-oxoglutarate aminotransferase, EC 2.6.1.1
   2-Oxoglutarate + L-Cysteate <-> L-Glutamate + 3-Sulfopyruvate  (cytosol)
   Genes: EABAIN_00200 or EABAIN_00975 or EABAIN_10010
   KEGG R02433; MetaNetX MNXR95161

6. 3-Sulfino-L-alanine:2-oxoglutarate aminotransferase, EC 2.6.1.1
   2-Oxoglutarate + 3-Sulfinoalanine <-> L-Glutamate + 3-Sulfinopyruvate  (cytosol)
   Genes: EABAIN_00200 or EABAIN_00975 or EABAIN_10010
   KEGG R02619; MetaNetX MNXR107620

7. L-erythro-4-Hydroxyglutamate:2-oxoglutarate aminotransferase, EC 2.6.1.1
   2-Oxoglutarate + (2S,4R)-2-amino-4-hydroxypentanedioate <-> L-Glutamate + (2R)-2-hydroxy-4-oxopentanedioate  (cytosol)
   Genes: EABAIN_00200 or EABAIN_00975 or EABAIN_10010

Genes: EABAIN_00200, EABAIN_00975, EABAIN_10010